Butanoate metabolism in Streptomyces davawensis JCM 4913
Subsystem of Path2Models BMID000000142216, a genome-scale metabolic model of Streptomyces davawensis JCM 4913. It holds 21 reactions and 54 genes.
The model assigns no subsystems; reactions are grouped by the KEGG pathway of their KEGG reaction, so a group may be only a fragment of its pathway. Arrows are two-way because the pipeline did not curate directions.

1. (S)-3-Hydroxybutanoyl-CoA hydro-lyase, EC 4.2.1.-, 4.2.1.116, 4.2.1.17, 4.2.1.55
   H2O + crotonoyl-CoA(4-) <=> (S)-3-hydroxybutanoyl-CoA(4-)  (intracellular)
   Genes: BN159_1500 or BN159_1689 or BN159_4951 or BN159_6438 or BN159_8180

2. (S)-3-Hydroxybutanoyl-CoA:NAD+ oxidoreductase, EC 1.1.1.157, 1.1.1.211, 1.1.1.35
   H(+) + NADH(2-) + acetoacetyl-CoA(4-) <=> (S)-3-hydroxybutanoyl-CoA(4-) + NAD(+)  (intracellular)
   Genes: BN159_1689 or BN159_0719 or BN159_1950 or BN159_3030 or BN159_4411 or BN159_6992

3. (S)-3-Hydroxybutanoyl-CoA 3-epimerase, EC 5.1.2.3
   (R)-3-hydroxybutanoyl-CoA(4-) <=> (S)-3-hydroxybutanoyl-CoA(4-)  (intracellular)
   Genes: BN159_1689

4. (S)-3-Hydroxybutanoyl-CoA:NADP+ oxidoreductase, EC 1.1.1.157, 1.1.1.35
   H(+) + acetoacetyl-CoA(4-) + NADPH <=> (S)-3-hydroxybutanoyl-CoA(4-) + NADP(+)  (intracellular)
   Genes: BN159_0719 or BN159_1950 or BN159_3030 or BN159_4411 or BN159_6992 or BN159_1689

5. Succinate-semialdehyde:NADP+ oxidoreductase, EC 1.2.1.16, 1.2.1.79
   2 H(+) + succinate(2-) + NADPH <=> 4-oxobutanoate + H2O + NADP(+)  (intracellular)
   Genes: BN159_3637 or BN159_7381

6. Succinate-semialdehyde:NAD+ oxidoreductase, EC 1.2.1.16, 1.2.1.24
   2 H(+) + NADH(2-) + succinate(2-) <=> 4-oxobutanoate + H2O + NAD(+)  (intracellular)
   Genes: BN159_3637 or BN159_7381

7. (R)-3-Hydroxybutanoate:NAD+ oxidoreductase, EC 1.1.1.30
   (R)-3-hydroxybutanoate + NAD(+) <=> H(+) + NADH(2-) + acetoacetate  (intracellular)
   Genes: BN159_7925

8. (S)-3-hydroxy-3-methylglutaryl-CoA acetoacetate-lyase (acetyl-CoA-forming), EC 4.1.3.4
   acetoacetate + acetyl-CoA(4-) <=> (3S)-3-hydroxy-3-methylglutaryl-CoA(5-)  (intracellular)
   Genes: BN159_5500

9. acetyl-CoA:acetoacetyl-CoA C-acetyltransferase (thioester-hydrolysing, carboxymethyl-forming), EC 2.3.3.10, 4.1.3.5
   H(+) + CoA + (3S)-3-hydroxy-3-methylglutaryl-CoA(5-) <=> acetoacetyl-CoA(4-) + H2O + acetyl-CoA(4-)  (intracellular)
   Genes: BN159_7955

10. Acetyl-CoA:acetyl-CoA C-acetyltransferase, EC 2.3.1.16, 2.3.1.9
   CoA + acetoacetyl-CoA(4-) <=> 2 acetyl-CoA(4-)  (intracellular)
   Genes: BN159_1372 or BN159_1690 or BN159_3016 or BN159_5199 or BN159_6032 or BN159_6433 or BN159_8183

11. Acetyl-CoA:formate C-acetyltransferase, EC 1.97.1.4, 2.3.1.54
   CoA + pyruvate <=> acetyl-CoA(4-) + formate  (intracellular)
   Genes: BN159_5075 or BN159_1004 or BN159_1189 or BN159_3479 or BN159_4391 or BN159_4392 or BN159_4393 or BN159_4406 or BN159_4407 or BN159_4408 or BN159_5979 or BN159_6245 or BN159_6251

12. pyruvate:ferredoxin 2-oxidoreductase (CoA-acetylating), EC 1.2.7.-, 1.2.7.1
   H(+) + CO(2) + reduced ferredoxin + acetyl-CoA(4-) <=> CoA + oxidized ferredoxin + pyruvate  (intracellular)
   Genes: BN159_1004 or BN159_1189 or BN159_3479 or BN159_4391 or BN159_4392 or BN159_4393 or BN159_4406 or BN159_4407 or BN159_4408 or BN159_5075 or BN159_5979 or BN159_6245 or BN159_6251

13. pyruvate:pyruvate acetaldehydetransferase (decarboxylating), EC 2.2.1.6, 4.1.3.18
   H(+) + 2 pyruvate <=> CO(2) + 2-acetyllactate  (intracellular)
   Genes: BN159_1846 or BN159_2890 or BN159_2891 or BN159_5510

14. L-glutamate 1-carboxy-lyase (4-aminobutanoate-forming), EC 4.1.1.15, 4.1.1.19
   H(+) + L-glutamate <=> CO(2) + 4-aminobutanoate  (intracellular)
   Genes: BN159_4069

15. 4-aminobutanoate:2-oxoglutarate aminotransferase, EC 2.6.1.19
   4-oxobutanoate + L-glutamate <=> 4-aminobutanoate + 2-oxoglutarate  (intracellular)
   Genes: BN159_1996

16. 4-aminobutyrate transaminase (pyruvate dependent), EC 2.6.1.-, 2.6.1.96
   4-oxobutanoate + L-alanine zwitterion <=> 4-aminobutanoate + pyruvate  (intracellular)
   Genes: BN159_1996

17. succinyl-CoA:acetoacetate CoA-transferase, EC 2.8.3.5
   acetoacetate + succinyl-CoA(5-) <=> acetoacetyl-CoA(4-) + succinate(2-)  (intracellular)
   Genes: BN159_1719 or BN159_1720

18. Acetoacetate:CoA ligase (AMP-forming), EC 6.2.1.16
   diphosphate(3-) + acetoacetyl-CoA(4-) + AMP <=> CoA + acetoacetate + ATP  (intracellular)
   Genes: BN159_7201

19. Succinate:ubiquinone oxidoreductase, EC 1.3.5.1
   succinate(2-) + Ubiquinone <=> Ubiquinol + fumarate(2-)  (intracellular)
   Genes: BN159_1392 or BN159_1393 or BN159_1394 or BN159_3303 or BN159_3304 or BN159_3544 or BN159_3545 or BN159_3548

20. Maleate cis-trans-isomerase, EC 5.2.1.1
   fumarate(2-) <=> maleate(2-)  (intracellular)
   Genes: BN159_5448

21. butanal:NAD+ oxidoreductase (CoA-acylating), EC 1.2.1.10, 1.2.1.57
   H(+) + NADH(2-) + butanoyl-CoA <=> butanal + CoA + NAD(+)  (intracellular)
   Genes: BN159_1389